One subsystem of reduced_model_S13 (LewisLabUCSD/iCHO3K), a genome-scale metabolic model of an organism or community that the file does not name: 69 reactions and 110 genes.

reaction | equation | compartment | EC | gene rule | PMID
glycerol kinase | atp c10h12n5o13p3 + glycerol => H+ + adp c10h12n5o10p2 + glycerol 3-phosphate | mitochondrion | 2.7.1.30 | Gk5 | -
CDP-Diacylglycerol-Glycerol-3-Phosphate 3-Phosphatidyltransferase | glycerol 3-phosphate + cytidine-5'-diphosphate-diacylglycerol => H+ + cmp c9h12n3o8p + phosphatidyl glycerol phosphate | mitochondrion | - | Pgs1 | -
glycerol-3-phosphate acyltransferase | glycerol 3-phosphate + rtotalcoa => CoA + lysophosphatidic acid | mitochondrion | - | Gpam or Gpat2 | -
1-acylglycerol-3-phosphate O-acyltransferase 1 | rtotal2coa + lysophosphatidic acid => CoA + phosphatidate(2-) | mitochondrion | - | Agpat5 or Gpat2 or Agpat4 or Abhd5 or Mboat2 or Gpat3 or Agpat2 or Agpat1 or Agpat5 or Agpat3 or Lclat1 | -
phosphatidate cytidylyltransferase | H+ + ctp c9h12n3o14p3 + phosphatidate(2-) => diphosphate + cytidine-5'-diphosphate-diacylglycerol | mitochondrion | - | Cds1 or Cds2 | -
CDP-Diacylglycerol:Phosphatidylglycerol 3-Phosphatidyltransferase | cytidine-5'-diphosphate-diacylglycerol + phosphatidylglycerol(1-) => H+ + cmp c9h12n3o8p + cardiolipin | mitochondrion | - | Crls1 | -
Formate Dehydrogenase | 2 H+ + 2 NADPH + palmitoyl-coa (n-c16:0coa) => CoA + 2 NADP+ + hexadecanol | peroxisome | - | LOC100758702 or Far1 | -
1-Acyl-Glycerone-3-Phosphate:Long-Chain-Alcohol O-3-Phospho-2-Oxopropanyltransferase | Dihydroxyacetone phosphate acyl ester + hexadecanol => hexadecanoate (n-c16:0) + o-alkylglycerone phosphate(2-) | peroxisome | - | Agps | -
phosphatidylethanolamine N-methyltransferase | 3 s-adenosyl-l-methionine + phosphatidylethanolamine => 3 H+ + 3 s-adenosyl-l-homocysteine + phosphatidylcholine | endoplasmic reticulum | - | Pemt | -
choline phosphatase | h2o + phosphatidylcholine => H+ + choline c5h14no + phosphatidate(2-) | endoplasmic reticulum | - | Pld1 or Pld2 or Pld3 or Pld4 | -
Phospholipase A2, extracellular | h2o + phosphatidylcholine => H+ + lysophosphatidylcholine + r total 2 position | extracellular space | - | Pla2g5 or Pla2g12a or Pla2g2f or Pla2g2d or Pla2g10 or Pla2g2e or Pla2g4e or Pla2g2a or Pla2g3 or Pla2g4b | -
Phosphatidylserine decarboxylase | H+ + phosphatidylserine => co2 + phosphatidylethanolamine | mitochondrion | - | Pisd | -
phosphatidylethanolamine N-methyltransferase | 3 s-adenosyl-l-methionine + phosphatidylethanolamine => 3 H+ + 3 s-adenosyl-l-homocysteine + phosphatidylcholine | mitochondrion | - | Pemt | -
Acylglycerol kinase | atp c10h12n5o13p3 + Diacylglycerol => H+ + adp c10h12n5o10p2 + phosphatidate(2-) | mitochondrion | - | Agk | -
Beta-Galactosidase, Lysosomal | h2o + ganglioside gm1 => d-galactose + n-acetyl-beta-d-galactosaminyl-(1->4)-[alpha-n-acetylneuraminosyl-(2->3)]-beta-d-galactosyl-beta-d-glucosyl-(1<->1)-ceramide anion | lysosome | - | (Ctsa and Glb1 and Galns and Neu1 and Psap) or (Ctsa and Glb1 and Galns and Neu1 and Gm2a) or (Ctsa and Glb1 and Psap) or (Ctsa and Glb1 and Gm2a) | -
Hexosaminidase A, Lysosomal | h2o + n-acetyl-beta-d-galactosaminyl-(1->4)-[alpha-n-acetylneuraminosyl-(2->3)]-beta-d-galactosyl-beta-d-glucosyl-(1<->1)-ceramide anion => n-acetyl-d-galactosamine + alpha-n-acetylneuraminosyl-(2->3)-beta-d-galactosyl-(1->4)-beta-d-glucosylceramide(1-); gm3 | lysosome | - | Hexa and (LOC100756951 or LOC100756663 or LOC100766960) and Gm2a | -
Beta-Galactosidase, Lysosomal | h2o + gibberellin a1(1-) => d-galactose + gibberellin a2 | lysosome | - | (Ctsa and Glb1 and Galns and Neu1 and Psap) or (Ctsa and Glb1 and Galns and Neu1 and Gm2a) or (Ctsa and Glb1 and Psap) or (Ctsa and Glb1 and Gm2a) | -
Hexosaminidase A;Lysosomal Or Hexosaminidase B;Lysosomal | h2o + gibberellin a2 => n-acetyl-d-galactosamine + galactosyl glucosyl ceramide | lysosome | - | Hexa and (LOC100756951 or LOC100756663 or LOC100766960) and Gm2a | -
Diacylglycerol phosphate kinase | atp c10h12n5o13p3 + Diacylglycerol => H+ + adp c10h12n5o10p2 + phosphatidate(2-) | cytosol | - | Agk | -
phosphatidate cytidylyltransferase | H+ + phosphatidate(2-) + ctp c9h12n3o14p3 => diphosphate + cytidine-5'-diphosphate-diacylglycerol | cytosol | - | Cds1 or Cds2 | -
phosphatidyl-CMP: glycerophosphate phosphatidyltransferase | glycerol 3-phosphate + cytidine-5'-diphosphate-diacylglycerol => H+ + cmp c9h12n3o8p + phosphatidyl glycerol phosphate | cytosol | - | Pgs1 | -
alkyl acylglycerol phosphoethanolamine transferase | H+ + 1-alkyl 2-acylglycerol + cdpethanolamine c11h19n4o11p2 <=> h2o + cmp c9h12n3o8p + 1-alkyl 2-acylglycerol 3-phosphoethanolamine | cytosol | - | Cept1 | -
phosphatidylinositol synthase (Homo sapiens) | cytidine-5'-diphosphate-diacylglycerol + myo-inositol <=> H+ + 1-phosphatidyl-1d-myo-inositol(1-) + cmp c9h12n3o8p | cytosol | - | Cdipt | -
phosphatidylinositol 4-kinase | atp c10h12n5o13p3 + 1-phosphatidyl-1d-myo-inositol(1-) => H+ + adp c10h12n5o10p2 + 1-phosphatidyl-1d-myo-inositol 4-phosphate(3-) | cytosol | - | Pi4kb or Pi4k2a or Pi4ka | -
phosphatidylinositol 4-phosphate 5-kinase | atp c10h12n5o13p3 + 1-phosphatidyl-1d-myo-inositol 4-phosphate(3-) => H+ + adp c10h12n5o10p2 + phosphatidylinositol 4,5-bisphosphate | cytosol | - | LOC100750926 or Pip5k1a or Pip5k1c | -
phospholipase A2 (phosphatidylinositol) | h2o + 1-phosphatidyl-1d-myo-inositol(1-) => H+ + r total 2 position + lysophosphatidylinositol | cytosol | - | Pla2g4a or Pla2g4c or Pla2g4d or Pla2g4e or Pla2g4f or Pla2g6 or Pnpla1 or Pla2g4b | -
alkyl glycerol phosphate acyltransferase | H+ + r total 2 position + o-alkylglycerone phosphate(2-) => h2o + 1-alkyl 2-acylglycerol 3-phosphate | cytosol | - | Agpat1 | -
alkyl glycerol phosphate hydrolase | h2o + 1-alkyl 2-acylglycerol 3-phosphate => phosphate + 1-alkyl 2-acylglycerol | cytosol | - | - | -
CDPethanolamine:1-Alkyl-2-Acylglycerol Ethanolaminephosphotransferase | 1-alkyl 2-acylglycerol + cdpethanolamine c11h19n4o11p2 => cmp c9h12n3o8p + 1-alkyl 2-acylglycerol 3-phosphoethanolamine | cytosol | - | Cept1 or Selenoi | -
alkyl acylglycerol phosphocholine transferase | cdpcholine c14h25n4o11p2 + 1-alkyl 2-acylglycerol => H+ + h2o + 1-alkyl 2-acylglycerol 3-phosphocholine + cmp c9h12n3o8p | cytosol | - | Cept1 | -
Phospholipase A2 - Alkyl Acyl Pchol | h2o + 1-alkyl 2-acylglycerol 3-phosphocholine => H+ + 1-alkyl 2-lysoglycerol 3-phosphocholine + r total 2 position | cytosol | - | Pla2g4a or Pla2g4c or Pla2g4d or Pla2g4e or Pla2g4f or Pla2g6 or Pnpla1 or LOC100768312 or Pla2g4b or Pla2g6 | -
Acyl Coenzyme A:1-Alkyl-Sn-Glycero-3-Phosphocholine O-Acyltransferase | rtotalcoa c + 1-alkyl 2-lysoglycerol 3-phosphocholine => CoA + 1-alkyl 2-acylglycerol 3-phosphocholine | cytosol | - | Lpcat2 or Lpcat3 or LOC103161085 or Lpcat4 | -
alkyl glycerol phosphocholine acetyl transferase | acetyl-coa + 1-alkyl 2-lysoglycerol 3-phosphocholine => CoA + 1-alkyl 2-acteylglycerol 3-phosphocholine | cytosol | - | LOC100768815 or Lpcat2 or LOC103161085 or Lpcat3 or Lpcat4 or Lpgat1 | -
Platelet-activating factor acetylhydrolase | h2o + 1-alkyl 2-acteylglycerol 3-phosphocholine => H+ + acetate + 1-alkyl 2-lysoglycerol 3-phosphocholine | cytosol | - | Pafah2 or (LOC100774126 and Pafah1b3) or Pafah1b1 or LOC100774126 or Pafah1b3 | -
Lysophosphatidylinositol acyltransferase | rtotalcoa c + lysophosphatidylinositol => CoA + 1-phosphatidyl-1d-myo-inositol(1-) | cytosol | - | Mboat7 | -
Phosphatidylglycerol phosphate phosphatase (cho) | h2o + phosphatidyl glycerol phosphate => phosphate + phosphatidylglycerol(1-) | cytosol | - | Ptpmt1 | -
Alpha-Galactosidase, Lysosomal | h2o + trihexosyl ceramide => d-galactose + galactosyl glucosyl ceramide | lysosome | - | Gla and Psap | -
1- (Sn-Glycero-3-Phospho)-1D-Myo-Inositol Glycerophosphohydrolase | h2o + sn-glycero-3-phospho-1-inositol => H+ + glycerol 3-phosphate + myo-inositol | cytosol | - | Gde1 | -
glycerol-3-phosphate acyltransferase | glycerol 3-phosphate + rtotalcoa c => CoA + lysophosphatidic acid | cytosol | - | Gpam or Gpat3 or Gpat4 or Gpat2 | -
Sn-Glycero-3-Phospho-1-Inositol Inositolphosphohydrolase | h2o + sn-glycero-3-phospho-1-inositol <=> H+ + glycerol + 1d-myo-inositol 1-phosphate(2-) | cytosol | - | Gdpd2 | -
Ceramide phosphate Phosphatase | h2o + ceramide 1-phosphate(2-) => phosphate + n-acylsphingosine | cytosol | - | Plpp3 or Plpp1 or Plpp2 or Plpp5 or Plpp7 | -
GapFill-R02056 | s-adenosyl-l-methionine + phosphatidylethanolamine <=> s-adenosyl-l-homocysteine + phosphatidyl-n-methylethanolamine | cytosol | - | Pemt | -
RE0066 | s-adenosyl-l-methionine + phosphatidyl-n-methylethanolamine => 2 H+ + s-adenosyl-l-homocysteine + phosphatidyl-n-dimethylethanolamine | cytosol | 2.1.1.103, 2.1.1.16, 2.1.1.71 | - | -
S-Adenosyl-L-Methionine:Phosphatidyl-N-Dimethylethanolamine N-Methyltransferase | s-adenosyl-l-methionine + phosphatidyl-n-dimethylethanolamine => s-adenosyl-l-homocysteine + phosphatidylcholine | cytosol | 2.1.1.16, 2.1.1.71 | Pemt | -
Phospholipase A2, cytosolic | h2o + phosphatidylcholine => H+ + lysophosphatidylcholine + r total 2 position | cytosol | - | Pla2g6 or Pla2g3 or Pla2g4a or Pla2g12a or Pla2g5 or Pla2g2f or Pla2g4b or Pla2g4e or Pla2g4c or Pla2g4f or LOC100768312 or Pla2g2a or Pla2g2e or Pla2g4d | -
lysophospholipase | h2o + lysophosphatidylcholine => H+ + rtotal c + sn-glycero-3-phosphocholine | cytosol | - | Pla2g4a or Lypla1 or LOC100759021 | -
Glycerophosphodiester phosphodiesterase (Glycerophosphocholine) | h2o + sn-glycero-3-phosphocholine => H+ + glycerol 3-phosphate + choline c5h14no | cytosol | 3.1.4.2, 3.1.4.46 | Gpcpd1 | -
Phosphatidylserine synthase 1 cho | l-serine + phosphatidylcholine <=> phosphatidylserine + choline c5h14no | cytosol | - | Ptdss1 | -
Choline kinase | atp c10h12n5o13p3 + choline c5h14no => H+ + adp c10h12n5o10p2 + choline phosphate c5h13no4p | cytosol | 2.7.1.32 | Chkb and Chka | -
choline phosphate cytididyltransferase | H+ + ctp c9h12n3o14p3 + choline phosphate c5h13no4p => diphosphate + cdpcholine c14h25n4o11p2 | cytosol | 2.7.7.15 | Pcyt1a or Pcyt1b | -
choline phosphotransferase | Diacylglycerol + cdpcholine c14h25n4o11p2 => H+ + phosphatidylcholine + cmp c9h12n3o8p | cytosol | - | Cept1 or Chpt1 | -
Phosphatidylserine synthase 2 cho | l-serine + phosphatidylethanolamine <=> phosphatidylserine + ethanolamine | cytosol | - | LOC100763873 or Ptdss2 or Ptdss1 | -
Ethanolamine kinase | atp c10h12n5o13p3 + ethanolamine => H+ + adp c10h12n5o10p2 + ethanolamine phosphate c2h7no4p | cytosol | 2.7.1.82 | Etnk2 or Etnk1 or (Chkb and Chka) | -
phosphoethanolamine cytidyltransferase | H+ + ctp c9h12n3o14p3 + ethanolamine phosphate c2h7no4p => diphosphate + cdpethanolamine c11h19n4o11p2 | cytosol | 2.7.7.14 | Pcyt2 | -
ethanolamine phosphotransferase | Diacylglycerol + cdpethanolamine c11h19n4o11p2 => H+ + phosphatidylethanolamine + cmp c9h12n3o8p | cytosol | 2.7.8.1 | Cept1 or Selenoi | -
Phospholipase D | h2o + phosphatidylethanolamine => H+ + phosphatidate(2-) + ethanolamine | cytosol | - | Pld1 or Pld3 or Pld2 or Pld4 | -
S-Adenosyl-L-Methionine:Phosphatidylethanolamine N-Methyltransferase | s-adenosyl-l-methionine + phosphatidylethanolamine => 2 H+ + s-adenosyl-l-homocysteine + pe-nme-ld-pool | cytosol | - | Pemt | -
S-Adenosyl-L-Methionine:Phosphatidyl-N-Methylethanolamine N-Methyltransferase | s-adenosyl-l-methionine + pe-nme-ld-pool => H+ + s-adenosyl-l-homocysteine + phosphatidyl-n-dimethylethanolamine | cytosol | - | Pemt | -
phospholipase A2 (phosphatidylethanolamine) | h2o + phosphatidylethanolamine => H+ + lysophosphatidylethanolamine + r total 2 position | cytosol | - | Pla2g4d or Pla2g4f or Pla2g4b or Pla2g3 or Pla2g2f or LOC100761323 or Pla2g5 or Pla2g10 or Pla2g2d or Pla2g2e or Pla2g2a | -
Lysophospholipase | h2o + lysophosphatidylethanolamine => H+ + r total 2 position + sn-glycerol-3-pe | cytosol | - | Lypla2 or Pnpla6 or Pla2g15 or Pla2g4a or Pnpla7 or Pnpla8 or Plb1 or Aspg or Clcf1 | -
Sn-Glycero-3-Phosphoethanolamine Glycerophosphohydrolase | h2o + sn-glycerol-3-pe => H+ + glycerol 3-phosphate + ethanolamine | cytosol | - | Gpcpd1 | -
Lysophosphatidylethanolamine acyltransferase | lysophosphatidylethanolamine + rtotalcoa c => CoA + phosphatidylethanolamine | cytosol | - | Lpcat2 or Lpcat3 or LOC103161085 or Lpcat4 | -
BiGGRxn49 | H+ + phosphatidylserine <=> co2 + phosphatidylethanolamine | cytosol | - | Pisd | -
Sphinganine 1-phosphate aldolase | ethanolamine phosphate c2h7no4p + hexadecanal c16h32o => sphinganine 1 phosphate c18h39no5p | cytosol | - | Sgpl1 | -
phospholipase A2 (phosphatidylserine) | h2o + phosphatidylserine => H+ + r total 2 position + lysophosphatidylserine | cytosol | - | Ddhd1 or Pla1a | -
Lysophosphatidylserine acyltransferase | rtotalcoa c + lysophosphatidylserine => CoA + phosphatidylserine | cytosol | - | Lpcat3 or Lpcat4 or Mboat1 | -
Lysophosphatidylcholine acyltransferase | rtotalcoa c + lysophosphatidylcholine => CoA + phosphatidylcholine | cytosol | - | LOC100768815 or Lpcat2 or LOC103161085 or Lpcat3 or Lpcat4 | -
dilysocardiolipin acyltransferase | H+ + rtotalcoa c + 2,2'-dilysocardiolipin => CoA + monolysocardiolipin | cytosol | - | Lclat1 | -
phospholipase A2 (monolysocardiolipin) | h2o + monolysocardiolipin => 2 H+ + r total 2 position + 2,2'-dilysocardiolipin | cytosol | - | Pla2g4a or Pla2g4c or Pla2g4d or Pla2g4e or Pla2g4f or Pla2g6 or Pnpla1 or Pla2g4b | -

Genes: Pemt, Gk5, Gpcpd1, Pgs1, Crls1, Pld1, Pld3, Pld2, Pld4, Lypla2, Pnpla6, Pla2g15, Pla2g4a, Pnpla7, Pnpla8, Plb1, Aspg, Clcf1, LOC100758702, Far1, Agps, Cept1, Selenoi, Lpcat2, Lpcat3, LOC103161085, Lpcat4, Lypla1, LOC100759021, Pafah2, LOC100774126, Pafah1b3, Pafah1b1, LOC100768815, Lpgat1, Pcyt2, Ptpmt1, LOC100750926, Pip5k1a, Pip5k1c, Pi4kb, Pi4k2a, Pi4ka, Pla2g4c, Pla2g4d, Pla2g4e, Pla2g4f, Pla2g6, Pnpla1, LOC100768312, Pla2g4b, Pla2g5, Pla2g12a, Pla2g2f, Pla2g2d, Pla2g10, Pla2g2e, Pla2g2a, Pla2g3, Pisd, Ptdss1, LOC100763873, Ptdss2, Agk, Agpat5, Gpat2, Agpat4, Abhd5, Mboat2, Gpat3, Agpat2, Agpat1, Agpat3, Lclat1, Ctsa, Glb1, Galns, Neu1, Psap, Gm2a, Gla, Gde1, Gdpd2, Hexa, LOC100756951, LOC100756663, LOC100766960, Plpp3, Plpp1, Plpp2, Plpp5, Plpp7, Mboat7, Mboat1, Ddhd1, Pla1a, LOC100761323, Sgpl1, Gpam, Gpat4, Cdipt, Cds1, Cds2, Chpt1, Pcyt1a, Pcyt1b, Chkb, Chka, Etnk2, Etnk1

Subsystem: GLYCEROPHOSPHOLIPID METABOLISM